One subsystem of EMBL GEMs Bacillus fordii DSM 16014 CIP 108821, a genome-scale metabolic model of Bacillus fordii DSM 16014 CIP 108821: 4 reactions and 5 genes.
The model file names no subsystems; reactions are grouped by the subsystem or pathway that their identifiers have in BiGG, VMH, KEGG or MetaCyc, so a group may be only a fragment of its pathway.

1. L-alanine dehydrogenase, EC 1.4.1.1
   L-Alanine + H2O + NAD+ -> H+ + NADH + Ammonium + Pyruvate  (cytosol)
   Genes: WP_018706468.1 or WP_018709041.1

2. Ornithine transacetylase, EC 2.3.1.35
   N2-Acetyl-L-ornithine + L-Glutamate <-> N-Acetyl-L-glutamate + Ornithine  (cytosol)
   Genes: WP_018705474.1 or WP_018708046.1

3. Phenylacetate-CoA ligase (hydroxyphenylacetate), EC 6.2.1.-
   ATP + CoA + 4-Hydroxyphenylacetate -> AMP + Diphosphate + 4 Hydroxyphenylacetyl CoA C29H42N7O18P3S  (cytosol)
   Genes: WP_018707237.1

4. Phenylacetate-CoA ligase (indoleacetate)
   ATP + CoA + Indole 3 acetate -> AMP + Diphosphate + S-2-(indol-3-yl)acetyl-CoA  (cytosol)
   Genes: WP_018707237.1

Genes: WP_018706468.1, WP_018709041.1, WP_018705474.1, WP_018708046.1, WP_018707237.1

Subsystem: Amino Acid Metabolism